Aflatoxin biosynthesis in Bacillus thuringiensis serovar thuringiensis str. IS5056
Subsystem of Path2Models BMID000000142740, a genome-scale metabolic model of Bacillus thuringiensis serovar thuringiensis str. IS5056. It holds 1 reaction and 7 genes.
The model assigns no subsystems; reactions are grouped by the KEGG pathway of their KEGG reaction, so a group may be only a fragment of its pathway. Arrows are two-way because the pipeline did not curate directions.

reaction | equation | compartment | EC | gene rule | PMID
MNXR358_i: Acetyl-CoA:carbon-dioxide ligase (ADP-forming) | H(+) + malonyl-CoA(5-) + ADP + phosphate <=> acetyl-CoA(4-) + ATP + bicarbonate | intracellular | 6.4.1.2 | H175_ch2510 or H175_ch2511 or H175_ch3034 or H175_ch4266 or H175_ch4267 or H175_ch4694 or H175_ch4695 | -